Pathway: Glyoxylate and dicarboxylate metabolism - Clostridium beijerinckii ATCC 35702
KEGG pathway cbz00630
Organism: Clostridium beijerinckii ATCC 35702 (Prokaryotes > Bacteria > Clostridia > Clostridium)
Projected from a reference pathway through KEGG orthologs, so not all of it need apply to this organism.
Class: Metabolism > Carbohydrate metabolism

Reactions:
  Acetyl-CoA => Acetoacetyl-CoA. 2 Acetyl-CoA <=> CoA + Acetoacetyl-CoA (R00238, EC 2.3.1.9). Catalysed by acetyl-CoA C-acetyltransferase: Cbs_0411, Cbs_3630.
  (R)-3-Hydroxybutanoyl-CoA => Crotonoyl-CoA. (R)-3-Hydroxybutanoyl-CoA <=> Crotonoyl-CoA + H2O (R03027, EC 4.2.1.55). Catalysed by 3-hydroxybutyryl-CoA dehydratase: Cbs_2038, Cbs_3349, Cbs_4279.
  2-Phosphoglycolate => Glycolate. 2-Phosphoglycolate + H2O <=> Glycolate + Orthophosphate (R01334, EC 3.1.3.18). Catalysed by phosphoglycolate phosphatase: Cbs_2326, Cbs_3741.
  Glycine => L-Serine. 5,10-Methylenetetrahydrofolate + Glycine + H2O <=> Tetrahydrofolate + L-Serine (R00945, EC 2.1.2.1). Catalysed by glycine hydroxymethyltransferase: glyA (Cbs_1868).
  L-Glutamate => L-Glutamine. ATP + L-Glutamate + Ammonia <=> ADP + Orthophosphate + L-Glutamine (R00253, EC 6.3.1.2). Catalysed by glutamine synthetase: Cbs_0444, Cbs_4206.
  D-Glycerate => 2-Phospho-D-glycerate. D-Glycerate + ATP <=> 2-Phospho-D-glycerate + ADP (R08572, EC 2.7.1.165). Catalysed by glycerate 2-kinase: Cbs_4479.
  4-Hydroxy-2-oxoglutarate <=> Pyruvate + Glyoxylate (R00470, EC 4.1.3.42). Catalysed by 2-dehydro-3-deoxyphosphogluconate aldolase / (4S)-4-hydroxy-2-oxoglutarate aldolase: Cbs_0462, Cbs_1836, Cbs_2201.
  Ethylene glycol <=> Glycolaldehyde. Ethylene glycol + NAD+ <=> Glycolaldehyde + NADH + H+ (R01781, EC 1.1.1.77). Catalysed by lactaldehyde reductase: Cbs_0455.
